Naphthalene degradation in Lactobacillus fermentum (strain NBRC 3956 / LMG 18251)
Subsystem of Path2Models BMID000000140872, a genome-scale metabolic model of Lactobacillus fermentum (strain NBRC 3956 / LMG 18251). It holds 2 reactions and 4 genes.
The model assigns no subsystems; reactions are grouped by the KEGG pathway of their KEGG reaction, so a group may be only a fragment of its pathway. Arrows are two-way because the pipeline did not curate directions.

1. 1-hydroxymethylnaphthalene:NAD+ oxidoreductase, EC 1.1.1.1
   H(+) + NADH(2-) + 1-naphthaldehyde <-> (1-naphthyl)methanol + NAD(+)  (intracellular)
   Genes: LAF_0169 or LAF_0277 or LAF_1528 or LAF_1579

2. (2-naphthyl)methanol:NAD+ oxidoreductase, EC 1.1.1.1, 1.1.1.90
   H(+) + NADH(2-) + 2-naphthaldehyde <-> (2-naphthyl)methanol + NAD(+)  (intracellular)
   Genes: LAF_0169 or LAF_0277 or LAF_1528 or LAF_1579